Treponema_bryantii_NK4A124_[TrebryNK4A124_FD] (thh32/MiMiC2): Entner-Doudoroff shunt
Organism: Treponema bryantii NK4A124
3 reactions and 2 genes.

reaction | equation | compartment | EC | gene rule | PMID
6-Phospho-D-gluconate hydro-lyase(2-dehydro-3-deoxy-6-phospho-D-gluconate-forming) | 6-Phospho-D-gluconate => H2O + 2-Keto-3-deoxy-6-phosphogluconate | cytosol | 4.2.1.12 | scaffold00002_117372_119057 | -
D-4-Hydroxy-2-oxoglutarate glyoxylate-lyase | (2R)-2-hydroxy-4-oxopentanedioate <=> Glyoxalate + Pyruvate | cytosol | 4.1.1.112, 4.1.1.3, 7.2.4.2 | scaffold00019_29765_28032 | -
6-Phospho-D-gluconate hydro-lyase(2-dehydro-3-deoxy-6-phospho-D-gluconate-forming) | 6-Phospho-D-gluconate => H2O + 2-Dehydro-3-deoxy-D-galactonate 6-phosphate | cytosol | 4.2.1.12 | scaffold00002_117372_119057 | -

Genes: scaffold00002_117372_119057, scaffold00019_29765_28032